A KEGG organism pathway
Organism: Clostridium botulinum F 230613 (Prokaryotes > Bacteria > Clostridia > Clostridium)
The steps and any description are KEGG's general ones. This genome's genes are matched to them by orthology.

[Reactions]
* Nitrogen => Ammonia. 16 ATP + Nitrogen + 8 Reduced ferredoxin + 8 H+ + 16 H2O <=> 16 Orthophosphate + 16 ADP + 8 Oxidized ferredoxin + 2 Ammonia + Hydrogen (R05185, EC 1.18.6.1). Catalysed by nitrogenase iron protein NifH: nifH (CBF_0726).

This pathway is Nitrogen cycle - Clostridium botulinum F 230613.
KEGG pathway cbm01310
Class: Pathway map
